One subsystem of 518636.100 (emmamglass/ProbioticsAndWomensHealth), a genome-scale metabolic model of [Clostridium] asparagiforme DSM 15981: 17 reactions and 28 genes.
The model file names no subsystems; reactions are grouped by the subsystem or pathway that their identifiers have in BiGG, VMH, KEGG or MetaCyc, so a group may be only a fragment of its pathway.
The model names genes by KEGG entries, such as bhu:bhn_I0250. These are probably homologs, not this organism's own genes.

1. R08774, EC 2.1.1.201
   2-Polyprenyl-6-methoxy-1,4-benzoquinone + S-Adenosyl-L-methionine <-> 2-Polyprenyl-3-methyl-6-methoxy-1,4-benzoquinone + S-Adenosyl-homocysteine + H+  (cytosol)
   Genes: bhu:bhn_I0250 or sng:SNE_A15350 or agf:ET445_13725 or tmm:Tmari_1396

2. S-Adenosyl-L-Methione:Demethylmenaquinone Methyltransferase, EC 2.1.1.163
   2dmmq7 + S-Adenosyl-L-methionine <-> mql7 + S-Adenosyl-homocysteine + H+  (cytosol)
   Genes: bhu:bhn_I0250 or sng:SNE_A15350 or agf:ET445_13725 or tmm:Tmari_1396

3. S-adenosyl-L-methione:demethylmenaquinol methyltransferase, EC 2.1.1.163
   Demethylmenaquinol + S-Adenosyl-L-methionine <-> Menaquinol + S-Adenosyl-homocysteine + H+  (cytosol)
   Genes: bhu:bhn_I0250 or sng:SNE_A15350 or agf:ET445_13725 or tmm:Tmari_1396

4. R05614, EC 2.1.1.64
   2-Octaprenyl-3-methyl-5-hydroxy-6-methoxy-1,4-benzoquinone + S-Adenosyl-L-methionine <-> Ubiquinone-8 + S-Adenosyl-homocysteine + 3 H+  (cytosol)
   Genes: deh:cbdbA631 or abao:BEQ56_10890

5. S-Adenosyl-L-Methionine:3-(All-Trans-Octaprenyl)Benzene-1,2-Diol 2-O-Methyltransferase, EC 2.1.1.222
   2-Octaprenyl-6-hydroxyphenol + S-Adenosyl-L-methionine <-> 2-Octaprenyl-6-methoxyphenol + S-Adenosyl-homocysteine + H+  (cytosol)
   Genes: deh:cbdbA631 or abao:BEQ56_10890

6. S-Adenosyl-L-Methionine:3-Polyprenylcatechol 1-O-Methyltransferase;, EC 2.1.1.-, 2.1.1.222
   3-Polyprenylcatechol + S-Adenosyl-L-methionine <-> 2-Polyprenyl-6-methoxyphenol + S-Adenosyl-homocysteine + H+  (cytosol)
   Genes: deh:cbdbA631 or abao:BEQ56_10890

7. R08781, EC 2.1.1.114, 2.1.1.64
   2-Polyprenyl-3-methyl-5-hydroxy-6-methoxy-1,4-benzoquinone + S-Adenosyl-L-methionine <-> Q + S-Adenosyl-homocysteine  (cytosol)
   Genes: deh:cbdbA631 or abao:BEQ56_10890

8. Nadh:Menaquinone Oxidoreductase, EC 1.6.5.2
   NADH + H+ + mql7 <-> NAD + Menaquinol  (cytosol)
   Genes: pput:L483_09910 or hhk:HH1059_08890 or sml:Smlt2214 or dat:HRM2_16600 or pact:CA264_10595 or dwd:DSCW_49790

9. rxn03397_c, EC 2.1.1.201
   2-Octaprenyl-6-methoxy-1,4-benzoquinone + S-Adenosyl-L-methionine -> 2-Octaprenyl-3-methyl-6-methoxy-1,4-benzoquinone + S-Adenosyl-homocysteine + H+  (cytosol)
   Genes: bhu:bhn_I0250 or sng:SNE_A15350 or agf:ET445_13725 or tmm:Tmari_1396

10. rxn04674, EC 2.1.1.163
   Demethylphylloquinone + S-Adenosyl-L-methionine -> Vitamin K1 + S-Adenosyl-homocysteine + H+  (cytosol)
   Genes: bhu:bhn_I0250 or sng:SNE_A15350 or agf:ET445_13725 or tmm:Tmari_1396

11. RXN-2562, EC 2.1.1.95
   delta-Tocopherol + S-Adenosyl-L-methionine -> beta-Tocopherol + S-Adenosyl-homocysteine + H+  (cytosol)
   Genes: dsl:Dacsa_1481 or cwa:CwatDRAFT_0798

12. S-adenosyl-L-methionine:gamma-tocopherol 5-O-methyltransferase, EC 2.1.1.95
   gamma-Tocopherol + S-Adenosyl-L-methionine -> Vitamin E + S-Adenosyl-homocysteine + H+  (cytosol)
   Genes: dsl:Dacsa_1481 or cwa:CwatDRAFT_0798

13. R07501, EC 2.1.1.-, 2.1.1.295
   2-Methyl-6-phytylquinol + S-Adenosyl-L-methionine -> 2,3-Dimethyl-5-phytylquinol + S-Adenosyl-homocysteine + H+  (cytosol)
   Genes: mez:Mtc_1963 or laci:CW733_04680

14. Tyrosine Transaminase, EC 2.6.1.1, 2.6.1.5, 2.6.1.57
   L-Tyrosine + 2-Oxoglutarate <-> p-hydroxyphenylpyruvate + L-Glutamate  (cytosol)
   Genes: cbol:CGC65_12185 or lacy:A4V08_33315 or mdv:C5Q96_00430 or iag:Igag_0379 or gfe:Gferi_16555 or cku:UL82_00420

15. 4-hydroxy-3-polyprenylbenzoate carboxy-lyase, EC 4.1.1.-
   2-Polyprenylphenol + CO2 <-> 4-Hydroxy-3-polyprenylbenzoate + H+  (cytosol)
   Genes: kpn:KPN_01161 or dti:Desti_0831 or pfac:PFJ30894_01606 or lacy:A4V08_07365

16. 4-Hydroxybenzoyl-CoA hydrolase, EC 3.1.2.23
   4-Hydroxybenzoyl-CoA + H2O -> CoA + H+ + 4-Hydroxybenzoate  (cytosol)
   Genes: bcu:BCAH820_3039

17. Sephchc Synthase, EC 2.2.1.9
   Isochorismate + 2-Oxoglutarate + H+ -> 2-Succinyl-5-enolpyruvyl-6-hydroxy-3-cyclohexene-1-carboxylate + CO2  (cytosol)
   Genes: tpi:TREPR_2540

Subsystem: Ubiquinone and other terpenoid-quinone biosynthesis